L-tyrosine degradation I in an organism or community that the file does not name
Subsystem of GCA_002222615.2 (dienerlab/2026_strain_course), a genome-scale metabolic model of an organism or community that the file does not name. It holds 13 reactions and 3 genes.

1. 4-fumarylacetoacetate fumarylhydrolase, EC 3.7.1.2
   H2O + Fumarylacetoacetate -> H+ + Fumarate + Acetoacetate  (cytosol)
   Genes: CP022412_2_1201

2. methionine aminotransferase, EC 2.6.1.1, 2.6.1.57, 2.6.1.5, 2.6.1.27
   L-Tyrosine + 4-methylthio 2-oxobutyrate <-> L-Methionine + p-hydroxyphenylpyruvate  (cytosol)
   Genes: CP022412_2_170 or CP022412_2_2498

3. 2-keto-4-methylthiobutyrate transamination, EC 2.6.1.1, 2.6.1.57, 2.6.1.27
   L-Glutamate + 4-methylthio 2-oxobutyrate <-> 2-Oxoglutarate + L-Methionine  (cytosol)
   Genes: CP022412_2_170 or CP022412_2_2498
   KEGG R07396; MetaNetX MNXR95923

4. L-Aspartate:2-oxoglutarate aminotransferase, EC 2.6.1.1, 2.6.1.57, 2.6.1.27
   2-Oxoglutarate + L-Aspartate <-> L-Glutamate + Oxaloacetate  (cytosol)
   Genes: CP022412_2_170 or CP022412_2_2498
   KEGG R00355; MetaNetX MNXR96079

5. L-Tryptophan:2-oxoglutarate aminotransferase, EC 2.6.1.1, 2.6.1.57, 2.6.1.27
   2-Oxoglutarate + L-Tryptophan <-> L-Glutamate + Indolepyruvate  (cytosol)
   Genes: CP022412_2_170 or CP022412_2_2498
   KEGG R00684; MetaNetX MNXR104947

6. L-Phenylalanine:2-oxoglutarate aminotransferase, EC 2.6.1.1, 2.6.1.57, 2.6.1.27
   2-Oxoglutarate + L-Phenylalanine <-> L-Glutamate + Phenylpyruvate  (cytosol)
   Genes: CP022412_2_170 or CP022412_2_2498
   MetaNetX MNXR102631

7. L-Tyrosine:2-oxoglutarate aminotransferase, EC 2.6.1.1, 2.6.1.57, 2.6.1.27
   2-Oxoglutarate + L-Tyrosine <-> L-Glutamate + p-hydroxyphenylpyruvate  (cytosol)
   Genes: CP022412_2_170 or CP022412_2_2498
   KEGG R00734; MetaNetX MNXR105000

8. L-Cysteine:2-oxoglutarate aminotransferase, EC 2.6.1.1, 2.6.1.57, 2.6.1.27
   2-Oxoglutarate + L-Cysteine <-> L-Glutamate + Mercaptopyruvate  (cytosol)
   Genes: CP022412_2_170 or CP022412_2_2498
   KEGG R00895, R00896; MetaNetX MNXR96990

9. L-Cysteate:2-oxoglutarate aminotransferase, EC 2.6.1.1, 2.6.1.57, 2.6.1.27
   2-Oxoglutarate + L-Cysteate <-> L-Glutamate + 3-Sulfopyruvate  (cytosol)
   Genes: CP022412_2_170 or CP022412_2_2498
   KEGG R02433; MetaNetX MNXR95161

10. 3-Sulfino-L-alanine:2-oxoglutarate aminotransferase, EC 2.6.1.1, 2.6.1.57, 2.6.1.27
   2-Oxoglutarate + 3-Sulfinoalanine <-> L-Glutamate + 3-Sulfinopyruvate  (cytosol)
   Genes: CP022412_2_170 or CP022412_2_2498
   KEGG R02619; MetaNetX MNXR107620

11. 5-Hydroxy-L-tryptophan:2-oxoglutarate aminotransferase, EC 2.6.1.1, 2.6.1.57, 2.6.1.27
   2-Oxoglutarate + 5-Hydroxy-L-tryptophan <-> L-Glutamate + 5-Hydroxyindolepyruvate  (cytosol)
   Genes: CP022412_2_170 or CP022412_2_2498
   MetaNetX MNXR107675

12. L-erythro-4-Hydroxyglutamate:2-oxoglutarate aminotransferase, EC 2.6.1.1, 2.6.1.57, 2.6.1.27
   2-Oxoglutarate + (2S,4R)-2-amino-4-hydroxypentanedioate <-> L-Glutamate + (2R)-2-hydroxy-4-oxopentanedioate  (cytosol)
   Genes: CP022412_2_170 or CP022412_2_2498

13. L-arogenate:2-oxoglutarate aminotransferase, EC 2.6.1.1, 2.6.1.57, 2.6.1.27
   Oxaloacetate + Pretyrosine <-> L-Aspartate + Prephenate  (cytosol)
   Genes: CP022412_2_170 or CP022412_2_2498
   KEGG R01731; MetaNetX MNXR107146

Genes: CP022412_2_170, CP022412_2_2498, CP022412_2_1201